# Biosynthesis of secondary metabolites - Brevundimonas albigilva (part 2 of 2)
KEGG pathway balb01110
Organism: Brevundimonas albigilva (Prokaryotes > Bacteria > Alphaproteobacteria > Brevundimonas)
Genes are placed on KEGG's reference pathway by orthology. The organism may not use every step.

[Further reactions]
  Acetate <=> Acetyl-CoA. ATP + Acetate + CoA <=> AMP + Diphosphate + Acetyl-CoA (R00235, EC 6.2.1.1). Catalysed by acetyl-CoA synthetase: acs (M8231_01595).
  Propanoyl-CoA + Acetyl-CoA <=> 2-Methylacetoacetyl-CoA. Propanoyl-CoA + Acetyl-CoA <=> CoA + 2-Methylacetoacetyl-CoA (R00927, EC 2.3.1.16). Catalysed by acetyl-CoA acyltransferase: M8231_00315, M8231_13015.
  cis-beta-D-Glucosyl-2-hydroxycinnamate <=> cis-2-Hydroxycinnamate. cis-beta-D-Glucosyl-2-hydroxycinnamate + H2O <=> cis-2-Hydroxycinnamate + D-Glucose (R04998, EC 3.2.1.21). Catalysed by beta-glucosidase: M8231_01175, M8231_02995, M8231_03175, M8231_08870, M8231_11675, M8231_12355.
  Acetaldehyde <=> Acetate. Acetaldehyde + NADP+ + H2O <=> Acetate + NADPH + H+ (R00711, EC 1.2.1.-). Catalysed by aldehyde dehydrogenase: M8231_05885.
  Malonyl-CoA <=> Dodecanoyl-[acyl-carrier protein]. Malonyl-CoA + Acetyl-CoA <=> Dodecanoyl-[acyl-carrier protein] (R11671). Catalysed by 3-oxoacyl-[acyl-carrier protein] reductase: M8231_00940, M8231_03640, M8231_10175, fabG (M8231_11180); enoyl-[acyl-carrier protein] reductase I: M8231_15925; [acyl-carrier-protein] S-malonyltransferase: fabD.
  L-Aspartate <=> Oxaloacetate. L-Aspartate + 2-Oxoglutarate <=> Oxaloacetate + L-Glutamate (R00355, EC 2.6.1.1). Catalysed by aspartate aminotransferase: M8231_06505.
  Pyruvate <=> Phosphoenolpyruvate. ATP + Pyruvate <=> ADP + Phosphoenolpyruvate (R00200, EC 2.7.1.40). Catalysed by pyruvate kinase: pyk (M8231_03350).
  Pyruvate <=> Acetyl-CoA. Pyruvate + CoA + NAD+ <=> Acetyl-CoA + CO2 + NADH + H+ (R00209, EC 1.2.1.104). Catalysed by pyruvate dehydrogenase E1 component subunit alpha: pdhA (M8231_07775); pyruvate dehydrogenase E1 component subunit beta: M8231_07765; dihydrolipoyl dehydrogenase: lpdA; pyruvate dehydrogenase E2 component (dihydrolipoyllysine-residue acetyltransferase): M8231_07755.
  4-Coumarate <=> 4-Hydroxystyrene. 4-Coumarate <=> 4-Hydroxystyrene + CO2 (R02952, EC 4.1.1.102). Catalysed by flavin prenyltransferase: M8231_05075.
  Sinapyl alcohol <=> Syringyl lignin (R03919, EC 1.11.1.21). Catalysed by catalase-peroxidase: katG (M8231_02610).
  Dopamine <=> 3,4-Dihydroxyphenylacetaldehyde. Dopamine + H2O + Oxygen <=> 3,4-Dihydroxyphenylacetaldehyde + Ammonia + Hydrogen peroxide (R04300, EC 1.4.3.4). Catalysed by monoamine oxidase: M8231_13560.
  L-Tyrosine <=> 3-(4-Hydroxyphenyl)pyruvate. L-Tyrosine + 2-Oxoglutarate <=> 3-(4-Hydroxyphenyl)pyruvate + L-Glutamate (R00734, EC 2.6.1.1, 2.6.1.9). Catalysed by aspartate aminotransferase: M8231_06505; histidinol-phosphate aminotransferase: hisC.
  Coniferyl alcohol <=> Guaiacyl lignin (R02596, EC 1.11.1.21). Catalysed by catalase-peroxidase: katG.
  4-Coumaryl alcohol <=> p-Hydroxyphenyl lignin (R04007, EC 1.11.1.21). Catalysed by catalase-peroxidase: katG.
  Dimethylallyl diphosphate <=> tRNA containing 6-isopentenyladenosine. Dimethylallyl diphosphate + tRNA adenine <=> Diphosphate + tRNA containing 6-isopentenyladenosine (R01122, EC 2.5.1.75). Catalysed by tRNA dimethylallyltransferase: miaA (M8231_06655).
  Dimethylallyl diphosphate <=> 1-Hydroxy-2-methyl-2-butenyl 4-diphosphate. Dimethylallyl diphosphate + 2 Oxidized ferredoxin + H2O <=> 1-Hydroxy-2-methyl-2-butenyl 4-diphosphate + 2 Reduced ferredoxin + 2 H+ (R08210, EC 1.17.7.4). Catalysed by 4-hydroxy-3-methylbut-2-en-1-yl diphosphate reductase: ispH.
  Menaquinone <=> Menaquinol. Menaquinone + H+ + NADH <=> Menaquinol + NAD+ (R02964, EC 1.6.5.2). Catalysed by NAD(P)H dehydrogenase (quinone): wrbA (M8231_07835).
  Isochorismate <=> Salicylate. Isochorismate <=> Salicylate + Pyruvate (R06602, EC 4.2.99.21). Catalysed by isochorismate pyruvate lyase: M8231_09510.
  Phylloquinol <=> Phylloquinone. Phylloquinone + NADH + H+ <=> Phylloquinol + NAD+ (R03816, EC 1.6.5.2). Catalysed by NAD(P)H dehydrogenase (quinone): wrbA.
  Diacetyl <=> (S)-Acetoin. Diacetyl + NADH + H+ <=> (S)-Acetoin + NAD+ (R09078, EC 1.1.1.304). Catalysed by meso-butanediol dehydrogenase / (S,S)-butanediol dehydrogenase / diacetyl reductase: M8231_08365.
  L-Valine <=> 3-Methyl-2-oxobutanoic acid. L-Valine + H2O + NAD+ <=> 3-Methyl-2-oxobutanoic acid + Ammonia + NADH + H+ (R01434, EC 1.4.1.9). Catalysed by leucine dehydrogenase: M8231_10320.
  L-Isoleucine <=> (S)-3-Methyl-2-oxopentanoic acid. L-Isoleucine + NAD+ + H2O <=> (S)-3-Methyl-2-oxopentanoic acid + Ammonia + NADH + H+ (R02196, EC 1.4.1.9). Catalysed by leucine dehydrogenase: M8231_10320.
  2-Oxoglutarate <=> Succinyl-CoA. 2-Oxoglutarate + CoA + NAD+ <=> Succinyl-CoA + CO2 + NADH + H+ (R08549, EC 1.2.1.105). Catalysed by 2-oxoglutarate dehydrogenase E1 component: M8231_12515; dihydrolipoyl dehydrogenase: lpdA; 2-oxoglutarate dehydrogenase E2 component (dihydrolipoamide succinyltransferase): odhB (M8231_12520).
  L-Glutamate <=> 2-Oxoglutarate. 2 L-Glutamate + NADP+ <=> L-Glutamine + 2-Oxoglutarate + NADPH + H+ (R00114, EC 1.4.1.13). Catalysed by glutamate synthase (NADPH) large chain: gltB (M8231_12385); glutamate synthase (NADPH) small chain: M8231_12380.
  L-Glutamate <=> L-Glutamyl 5-phosphate. ATP + L-Glutamate <=> ADP + L-Glutamyl 5-phosphate (R00239, EC 2.7.2.11). Catalysed by glutamate 5-kinase: proB (M8231_12365).
  L-Glutamate <=> N-Acetyl-L-glutamate. Acetyl-CoA + L-Glutamate <=> CoA + N-Acetyl-L-glutamate (R00259, EC 2.3.1.1). Catalysed by glutamate N-acetyltransferase / amino-acid N-acetyltransferase: argJ (M8231_15985).
  N-Acetyl-L-glutamate <=> N-Acetyl-L-glutamate 5-phosphate. ATP + N-Acetyl-L-glutamate <=> ADP + N-Acetyl-L-glutamate 5-phosphate (R02649, EC 2.7.2.8). Catalysed by acetylglutamate kinase: argB (M8231_01065).
  Uroporphyrinogen I <=> Coproporphyrinogen I. Uroporphyrinogen I <=> Coproporphyrinogen I + 4 CO2 (R04972, EC 4.1.1.37). Catalysed by uroporphyrinogen decarboxylase: hemE.
  Heme <=> Heme O. Heme + H2O + trans,trans-Farnesyl diphosphate <=> Heme O + Diphosphate (R07411, EC 2.5.1.141). Catalysed by heme o synthase: cyoE (M8231_11490).
  Heme O <=> Heme A. Heme O + H2O + 2 Acceptor <=> Heme A + 2 Reduced acceptor (R07412, EC 1.17.99.9). Catalysed by heme a synthase: M8231_07360.
  3-Phospho-D-glycerate <=> 3-Phospho-D-glyceroyl phosphate. ATP + 3-Phospho-D-glycerate <=> ADP + 3-Phospho-D-glyceroyl phosphate (R01512, EC 2.7.2.3). Catalysed by phosphoglycerate kinase: M8231_02280.
  3-Phospho-D-glycerate <=> 3-Phosphonooxypyruvate. 3-Phospho-D-glycerate + NAD+ <=> 3-Phosphonooxypyruvate + NADH + H+ (R01513, EC 1.1.1.95). Catalysed by D-3-phosphoglycerate dehydrogenase / 2-oxoglutarate reductase: serA (M8231_05565).
  L-Serine <=> Pyruvate. L-Serine <=> Pyruvate + Ammonia (R00220, EC 4.3.1.19). Catalysed by threonine dehydratase: ilvA (M8231_05180), M8231_13310, M8231_14375.
  O-Phospho-L-serine <=> 3-Phosphonooxypyruvate. O-Phospho-L-serine + 2-Oxoglutarate <=> 3-Phosphonooxypyruvate + L-Glutamate (R04173, EC 2.6.1.52). Catalysed by phosphoserine aminotransferase: M8231_02245.
  L-Serine <=> L-Cysteine. L-Serine + Hydrogen sulfide <=> L-Cysteine + H2O (R00891, EC 4.2.1.22). Catalysed by cystathionine beta-synthase: M8231_08795.
  L-Serine <=> L-Cystathionine. L-Serine + L-Homocysteine <=> L-Cystathionine + H2O (R01290, EC 4.2.1.22). Catalysed by cystathionine beta-synthase: M8231_08795.
  L-Cystathionine <=> L-Cysteine. L-Cystathionine + H2O <=> L-Cysteine + Ammonia + 2-Oxobutanoate (R01001, EC 4.4.1.1). Catalysed by cystathionine gamma-lyase: M8231_08790.
  L-Cystathionine <=> L-Homocysteine. L-Cystathionine + H2O <=> L-Homocysteine + Ammonia + Pyruvate (R01286, EC 4.4.1.13). Catalysed by cysteine-S-conjugate beta-lyase: metC (M8231_07230).
  L-Homocysteine <=> L-Methionine. 5-Methyltetrahydrofolate + L-Homocysteine <=> Tetrahydrofolate + L-Methionine (R00946, EC 2.1.1.13). Catalysed by 5-methyltetrahydrofolate--homocysteine methyltransferase: metH (M8231_05615), M8231_05620.
  2-(2'-Methylthio)ethylmalic acid <=> 3-(2'-Methylthio)ethylmalic acid (R08620, EC 4.2.1.170). Catalysed by 3-isopropylmalate/(R)-2-methylmalate dehydratase large subunit: leuC.
  2-Oxo-5-methylthiopentanoic acid <=> Homomethionine. 2-Oxo-5-methylthiopentanoic acid + L-Amino acid <=> Homomethionine + 2-Oxo acid (R08622, EC 2.6.1.-). Catalysed by branched-chain amino acid aminotransferase: M8231_01355, M8231_02320.
  L-Homocysteine <=> L-Methionine. 5-Methyltetrahydropteroyltri-L-glutamate + L-Homocysteine <=> Tetrahydropteroyltri-L-glutamate + L-Methionine (R04405, EC 2.1.1.14). Catalysed by 5-methyltetrahydropteroyltriglutamate--homocysteine methyltransferase: M8231_03115.
  2-Phospho-D-glycerate <=> Phosphoenolpyruvate. 2-Phospho-D-glycerate <=> Phosphoenolpyruvate + H2O (R00658, EC 4.2.1.11). Catalysed by enolase 1/2/3: eno (M8231_07785).
  2-Phospho-D-glycerate <=> 3-Phospho-D-glycerate (R01518, EC 5.4.2.11). Catalysed by 2,3-bisphosphoglycerate-dependent phosphoglycerate mutase: gpmA (M8231_12400).
  Ammonia <=> L-Glutamine. L-Glutamine + H2O <=> L-Glutamate + Ammonia (R00256, EC 3.5.1.2, 6.3.5.5). Catalysed by carbamoyl-phosphate synthase large subunit: carB; carbamoyl-phosphate synthase small subunit: carA; phosphoribosylformylglycinamidine synthase subunit PurQ / glutaminase: purQ (M8231_12225).
  L-Proline <=> (S)-1-Pyrroline-5-carboxylate. L-Proline + NAD+ <=> (S)-1-Pyrroline-5-carboxylate + NADH + H+ (R01248, EC 1.5.1.2). Catalysed by pyrroline-5-carboxylate reductase: M8231_01335.
  L-Proline <=> (S)-1-Pyrroline-5-carboxylate. L-Proline + NADP+ <=> (S)-1-Pyrroline-5-carboxylate + NADPH + H+ (R01251, EC 1.5.1.2). Catalysed by pyrroline-5-carboxylate reductase: M8231_01335.
  L-Proline <=> (S)-1-Pyrroline-5-carboxylate. L-Proline + Quinone <=> (S)-1-Pyrroline-5-carboxylate + Hydroquinone (R01253, EC 1.5.5.2). Catalysed by RHH-type transcriptional regulator, proline utilization regulon repressor / proline dehydrogenase / delta 1-pyrroline-5-carboxylate dehydrogenase: putA (M8231_12660).
  ATP + Glycerol <=> ADP + sn-Glycerol 3-phosphate (R00847, EC 2.7.1.30). Catalysed by glycerol kinase: glpK (M8231_14380).
  Phosphatidate <=> CDP-diacylglycerol. CTP + Phosphatidate <=> Diphosphate + CDP-diacylglycerol (R01799, EC 2.7.7.41). Catalysed by phosphatidate cytidylyltransferase: M8231_06985.
  Phosphatidate <=> 1-Acyl-sn-glycerol 3-phosphate. Phosphatidate + CoA <=> 1-Acyl-sn-glycerol 3-phosphate + Acyl-CoA (R02241, EC 2.3.1.51). Catalysed by 1-acyl-sn-glycerol-3-phosphate acyltransferase: M8231_12810.
  ADP <=> ATP. ATP + NDP <=> ADP + Nucleoside triphosphate (R00331, EC 2.7.4.6). Catalysed by nucleoside-diphosphate kinase: ndk (M8231_05985).
  L-Glutamate 5-semialdehyde <=> L-Glutamyl 5-phosphate. L-Glutamate 5-semialdehyde + Orthophosphate + NADP+ <=> L-Glutamyl 5-phosphate + NADPH + H+ (R03313, EC 1.2.1.41). Catalysed by glutamate-5-semialdehyde dehydrogenase: M8231_12370.
  N-Acetyl-L-glutamate 5-semialdehyde <=> N-Acetyl-L-glutamate 5-phosphate. N-Acetyl-L-glutamate 5-semialdehyde + Orthophosphate + NADP+ <=> N-Acetyl-L-glutamate 5-phosphate + NADPH + H+ (R03443, EC 1.2.1.38). Catalysed by N-acetyl-gamma-glutamyl-phosphate reductase: argC (M8231_07340).
  L-Ornithine <=> Putrescine. L-Ornithine <=> Putrescine + CO2 (R00670, EC 4.1.1.17). Catalysed by ornithine decarboxylase: M8231_15665.
  sn-Glycerol 3-phosphate <=> Glycerone phosphate. sn-Glycerol 3-phosphate + NAD+ <=> Glycerone phosphate + NADH + H+ (R00842, EC 1.1.1.94). Catalysed by glycerol-3-phosphate dehydrogenase (NAD(P)+): M8231_12320.
  sn-Glycerol 3-phosphate <=> Glycerone phosphate. sn-Glycerol 3-phosphate + NADP+ <=> Glycerone phosphate + NADPH + H+ (R00844, EC 1.1.1.94). Catalysed by glycerol-3-phosphate dehydrogenase (NAD(P)+): M8231_12320.
  sn-Glycerol 3-phosphate <=> 1-Acyl-sn-glycerol 3-phosphate. Acyl phosphate + sn-Glycerol 3-phosphate <=> 1-Acyl-sn-glycerol 3-phosphate + Orthophosphate (R12241, EC 2.3.1.275). Catalysed by acyl phosphate:glycerol-3-phosphate acyltransferase: plsY (M8231_05835).
  D-Ribulose 5-phosphate <=> D-Xylulose 5-phosphate (R01529, EC 5.1.3.1). Catalysed by ribulose-phosphate 3-epimerase: rpe (M8231_13405).
  2-Polyprenyl-6-methoxyphenol <=> 2-Polyprenyl-6-methoxy-1,4-benzoquinone. 2-Polyprenyl-6-methoxyphenol + Oxygen <=> 2-Polyprenyl-6-methoxy-1,4-benzoquinone + H2O (R08773, EC 1.14.13.-). Catalysed by 2-octaprenyl-6-methoxyphenol hydroxylase: M8231_15165.
  2-Polyprenyl-6-methoxy-1,4-benzoquinone <=> 2-Polyprenyl-3-methyl-6-methoxy-1,4-benzoquinone. 2-Polyprenyl-6-methoxy-1,4-benzoquinone + S-Adenosyl-L-methionine <=> 2-Polyprenyl-3-methyl-6-methoxy-1,4-benzoquinone + S-Adenosyl-L-homocysteine (R08774). Catalysed by demethylmenaquinone methyltransferase / 2-methoxy-6-polyprenyl-1,4-benzoquinol methylase: M8231_00190.
  2-Polyprenyl-3-methyl-6-methoxy-1,4-benzoquinone <=> 2-Polyprenyl-3-methyl-5-hydroxy-6-methoxy-1,4-benzoquinone. 2-Polyprenyl-3-methyl-6-methoxy-1,4-benzoquinone + Reduced acceptor + Oxygen <=> 2-Polyprenyl-3-methyl-5-hydroxy-6-methoxy-1,4-benzoquinone + Acceptor + H2O (R08775, EC 1.14.13.-). Catalysed by 3-demethoxyubiquinol 3-hydroxylase: M8231_00320.
  D-Fructose 1,6-bisphosphate <=> Glycerone phosphate + D-Glyceraldehyde 3-phosphate (R01068, EC 4.1.2.13). Catalysed by fructose-bisphosphate aldolase, class II: fba (M8231_02275).
  D-Glyceraldehyde 3-phosphate <=> Glycerone phosphate (R01015, EC 5.3.1.1). Catalysed by triosephosphate isomerase (TIM): tpiA (M8231_07090).
  D-Glyceraldehyde 3-phosphate <=> 3-Phospho-D-glyceroyl phosphate. D-Glyceraldehyde 3-phosphate + Orthophosphate + NAD+ <=> 3-Phospho-D-glyceroyl phosphate + NADH + H+ (R01061, EC 1.2.1.12). Catalysed by glyceraldehyde 3-phosphate dehydrogenase (phosphorylating): gap (M8231_02285), gap (M8231_16620).
  D-Glyceraldehyde 3-phosphate + D-Fructose 6-phosphate <=> D-Erythrose 4-phosphate + D-Xylulose 5-phosphate. D-Fructose 6-phosphate + D-Glyceraldehyde 3-phosphate <=> D-Erythrose 4-phosphate + D-Xylulose 5-phosphate (R01067, EC 2.2.1.1). Catalysed by transketolase: tkt (M8231_04880).
  D-Glyceraldehyde 3-phosphate + Sedoheptulose 7-phosphate <=> D-Xylulose 5-phosphate + D-Ribose 5-phosphate. Sedoheptulose 7-phosphate + D-Glyceraldehyde 3-phosphate <=> D-Ribose 5-phosphate + D-Xylulose 5-phosphate (R01641, EC 2.2.1.1). Catalysed by transketolase: tkt.
  D-Ribose 5-phosphate <=> 5-Phospho-alpha-D-ribose 1-diphosphate. ATP + D-Ribose 5-phosphate <=> AMP + 5-Phospho-alpha-D-ribose 1-diphosphate (R01049, EC 2.7.6.1). Catalysed by ribose-phosphate pyrophosphokinase: M8231_01195.
  D-Ribose 5-phosphate <=> D-Ribulose 5-phosphate (R01056, EC 5.3.1.6). Catalysed by ribose 5-phosphate isomerase A: rpiA (M8231_06235), rpiA (M8231_16615).
  D-Glyceraldehyde 3-phosphate + Sedoheptulose 7-phosphate <=> D-Erythrose 4-phosphate + D-Fructose 6-phosphate. Sedoheptulose 7-phosphate + D-Glyceraldehyde 3-phosphate <=> D-Erythrose 4-phosphate + D-Fructose 6-phosphate (R08575, EC 2.2.1.2). Catalysed by transaldolase: fsa (M8231_00960).
  D-Fructose 6-phosphate <=> D-Fructose 1,6-bisphosphate. D-Fructose 1,6-bisphosphate + H2O <=> D-Fructose 6-phosphate + Orthophosphate (R00762, EC 3.1.3.11). Catalysed by fructose-1,6-bisphosphatase I: M8231_09985.
  2-Oxoadipate <=> Glutaryl-CoA. 2-Oxoadipate + CoA + NAD+ <=> Glutaryl-CoA + CO2 + NADH + H+ (R01933, EC 1.2.1.-). Catalysed by dihydrolipoyl dehydrogenase: lpdA; 2-oxoglutarate dehydrogenase E2 component (dihydrolipoamide succinyltransferase): odhB.
  Indole <=> L-Tryptophan. L-Serine + Indole <=> L-Tryptophan + H2O (R00674, EC 4.2.1.20). Catalysed by tryptophan synthase alpha chain: trpA; tryptophan synthase beta chain: trpB.
  Agmatine <=> N-Carbamoylputrescine. Agmatine + H2O <=> N-Carbamoylputrescine + Ammonia (R01416, EC 3.5.3.12). Catalysed by agmatine deiminase: M8231_14085.
  Propanoyl-CoA <=> (S)-Methylmalonyl-CoA. ATP + Propanoyl-CoA + HCO3- <=> ADP + Orthophosphate + (S)-Methylmalonyl-CoA (R01859, EC 6.4.1.3). Catalysed by propionyl-CoA carboxylase alpha subunit: M8231_03265; propionyl-CoA carboxylase beta subunit: M8231_03255.
  Isocitrate <=> Oxalosuccinate. Isocitrate + NADP+ <=> Oxalosuccinate + NADPH + H+ (R01899, EC 1.1.1.42). Catalysed by isocitrate dehydrogenase: M8231_01690.
  Oxalosuccinate <=> 2-Oxoglutarate. Oxalosuccinate <=> 2-Oxoglutarate + CO2 (R00268, EC 1.1.1.42). Catalysed by isocitrate dehydrogenase: M8231_01690.
  (S)-Malate <=> Fumarate. (S)-Malate <=> Fumarate + H2O (R01082, EC 4.2.1.2). Catalysed by fumarate hydratase, class II: fumC (M8231_06635).
  D-Glucose 1-phosphate <=> alpha-D-Glucose 6-phosphate (R00959, EC 5.4.2.2). Catalysed by phosphomannomutase / phosphoglucomutase: M8231_12395.
  alpha-D-Glucose 6-phosphate <=> beta-D-Glucose 6-phosphate (R02739, EC 5.3.1.9). Catalysed by glucose-6-phosphate isomerase: pgi (M8231_14920).
  beta-D-Glucose 6-phosphate <=> D-Glucono-1,5-lactone 6-phosphate. beta-D-Glucose 6-phosphate + NADP+ <=> D-Glucono-1,5-lactone 6-phosphate + NADPH + H+ (R02736, EC 1.1.1.363, 1.1.1.49). Catalysed by glucose-6-phosphate 1-dehydrogenase: zwf (M8231_10515).
  D-Glucono-1,5-lactone 6-phosphate <=> 6-Phospho-D-gluconate. D-Glucono-1,5-lactone 6-phosphate + H2O <=> 6-Phospho-D-gluconate (R02035, EC 3.1.1.31). Catalysed by 6-phosphogluconolactonase: pgl (M8231_10520).
  beta-D-Glucose 6-phosphate <=> D-Glucono-1,5-lactone 6-phosphate. beta-D-Glucose 6-phosphate + NAD+ <=> D-Glucono-1,5-lactone 6-phosphate + NADH + H+ (R10907, EC 1.1.1.363). Catalysed by glucose-6-phosphate 1-dehydrogenase: zwf.
  alpha-D-Glucose 6-phosphate <=> beta-D-Fructose 6-phosphate (R02740, EC 5.3.1.9). Catalysed by glucose-6-phosphate isomerase: pgi.
  alpha-D-Glucose 6-phosphate <=> D-Fructose 6-phosphate (R13199, EC 5.3.1.9). Catalysed by glucose-6-phosphate isomerase: pgi.
  D-Glucose 1-phosphate <=> D-Glucose 6-phosphate (R08639, EC 5.4.2.2). Catalysed by phosphomannomutase / phosphoglucomutase: M8231_12395.
  D-Glucose 6-phosphate <=> D-Glucose. ATP + D-Glucose <=> ADP + D-Glucose 6-phosphate (R00299, EC 2.7.1.2). Catalysed by glucokinase: glk (M8231_10530).
  D-Glucono-1,5-lactone <=> D-Gluconic acid. D-Glucono-1,5-lactone + H2O <=> D-Gluconic acid (R01519, EC 3.1.1.17). Catalysed by gluconolactonase: M8231_11695.
  D-Glucose <=> D-Glucono-1,5-lactone. D-Glucose + Ubiquinone <=> D-Glucono-1,5-lactone + Ubiquinol (R06620, EC 1.1.5.2). Catalysed by quinoprotein glucose dehydrogenase: M8231_12375.
  D-Glucose 6-phosphate <=> D-Fructose 6-phosphate (R00771, EC 5.3.1.9). Catalysed by glucose-6-phosphate isomerase: pgi.
  1D-myo-Inositol 3-phosphate <=> myo-Inositol. 1D-myo-Inositol 3-phosphate + H2O <=> myo-Inositol + Orthophosphate (R01187, EC 3.1.3.25). Catalysed by myo-inositol-1(or 4)-monophosphatase: M8231_05125, M8231_11030.
  L-Homoserine <=> O-Succinyl-L-homoserine. Succinyl-CoA + L-Homoserine <=> CoA + O-Succinyl-L-homoserine (R01777, EC 2.3.1.46). Catalysed by homoserine O-acetyltransferase/O-succinyltransferase: M8231_12340.
  O-Succinyl-L-homoserine <=> Succinate + L-Cystathionine. O-Succinyl-L-homoserine + L-Cysteine <=> L-Cystathionine + Succinate (R03260, EC 2.5.1.48). Catalysed by cystathionine gamma-synthase: metB (M8231_12345).
  Succinate <=> Succinyl-CoA. ATP + Succinate + CoA <=> ADP + Orthophosphate + Succinyl-CoA (R00405, EC 6.2.1.5). Catalysed by succinyl-CoA synthetase alpha subunit: sucD (M8231_12510); succinyl-CoA synthetase beta subunit: sucC (M8231_12490).
  Succinate <=> Fumarate. Quinone + Succinate <=> Hydroquinone + Fumarate (R02164, EC 1.3.5.1). Catalysed by succinate dehydrogenase flavoprotein subunit: sdhA (M8231_15555); succinate dehydrogenase iron-sulfur subunit: M8231_15560.
  Succinate <=> Succinyl-CoA. Succinyl-CoA + Acetate <=> Acetyl-CoA + Succinate (R10343, EC 2.8.3.18). Catalysed by succinyl-CoA:acetate CoA-transferase: M8231_07570.
  L-Threonine <=> Glycine. L-Threonine <=> Glycine + Acetaldehyde (R00751, EC 4.1.2.48). Catalysed by threonine aldolase: M8231_09105.
  L-Threonine <=> 2-Oxobutanoate. L-Threonine <=> 2-Oxobutanoate + Ammonia (R00996, EC 4.3.1.19). Catalysed by threonine dehydratase: ilvA, M8231_13310, M8231_14375.
  Penicillin <=> Penicilloic acid. Penicillin + H2O <=> Penicilloic acid (R06363, EC 3.5.2.6). Catalysed by beta-lactamase class A: bla (M8231_10290).
  Fe-coproporphyrin III <=> Coproporphyrin III. Fe-coproporphyrin III + 2 H+ <=> Coproporphyrin III + Fe2+ (R11329, EC 4.99.1.9). Catalysed by protoporphyrin/coproporphyrin ferrochelatase: hemH.
  Aminofructose 6-phosphate <=> Iminoerythrose 4-phosphate. Aminofructose 6-phosphate + D-Ribose 5-phosphate <=> Iminoerythrose 4-phosphate + Sedoheptulose 7-phosphate (R06590, EC 2.2.1.1). Catalysed by transketolase: tkt.
  AMP <=> ADP. ATP + AMP <=> 2 ADP (R00127, EC 2.7.4.3). Catalysed by adenylate kinase: M8231_08070.
  IMP <=> 1-(5'-Phosphoribosyl)-5-formamido-4-imidazolecarboxamide. IMP + H2O <=> 1-(5'-Phosphoribosyl)-5-formamido-4-imidazolecarboxamide (R01127, EC 3.5.4.10). Catalysed by phosphoribosylaminoimidazolecarboxamide formyltransferase / IMP cyclohydrolase: purH (M8231_13390).
  IMP <=> Xanthosine 5'-phosphate. IMP + NAD+ + H2O <=> Xanthosine 5'-phosphate + NADH + H+ (R01130, EC 1.1.1.205). Catalysed by IMP dehydrogenase: guaB (M8231_03865).
  Xanthosine 5'-phosphate <=> Xanthine. Xanthosine 5'-phosphate + Diphosphate <=> Xanthine + 5-Phospho-alpha-D-ribose 1-diphosphate (R02142, EC 2.4.2.8). Catalysed by hypoxanthine phosphoribosyltransferase: M8231_12785.
  Xanthosine 5'-phosphate <=> Xanthosine. Xanthosine 5'-phosphate + H2O <=> Xanthosine + Orthophosphate (R02719, EC 3.1.3.5). Catalysed by 5'/3'-nucleotidase: surE (M8231_06475).
  L-Asparagine <=> L-Aspartate. L-Asparagine + H2O <=> L-Aspartate + Ammonia (R00485, EC 3.5.1.1). Catalysed by L-asparaginase / beta-aspartyl-peptidase: M8231_00350, M8231_15415.
  Sulfate <=> Adenylyl sulfate. ATP + Sulfate <=> Diphosphate + Adenylyl sulfate (R00529, EC 2.7.7.4). Catalysed by bifunctional enzyme CysN/CysC: cysN (M8231_09175); sulfate adenylyltransferase subunit 2: cysD (M8231_09180).
  L-Asparagine <=> L-Aspartate. ATP + L-Aspartate + L-Glutamine + H2O <=> AMP + Diphosphate + L-Asparagine + L-Glutamate (R00578, EC 6.3.5.4). Catalysed by asparagine synthase (glutamine-hydrolysing): M8231_03005.
  Ethanol <=> Acetaldehyde. Ethanol + NADP+ <=> Acetaldehyde + NADPH + H+ (R00746, EC 1.1.1.2). Catalysed by alcohol dehydrogenase (NADP+): M8231_11985.
  Ethanol <=> Acetaldehyde. Ethanol + NAD+ <=> Acetaldehyde + NADH + H+ (R00754, EC 1.1.1.1). Catalysed by S-(hydroxymethyl)glutathione dehydrogenase / alcohol dehydrogenase: M8231_10585; alcohol dehydrogenase, propanol-preferring: adhP (M8231_05890).
  5-Phosphoribosylamine <=> 5-Phospho-alpha-D-ribose 1-diphosphate. 5-Phosphoribosylamine + Diphosphate + L-Glutamate <=> L-Glutamine + 5-Phospho-alpha-D-ribose 1-diphosphate + H2O (R01072, EC 2.4.2.14). Catalysed by amidophosphoribosyltransferase: purF (M8231_09300).
  L-Leucine <=> 4-Methyl-2-oxopentanoate. L-Leucine + H2O + NAD+ <=> 4-Methyl-2-oxopentanoate + Ammonia + NADH + H+ (R01088, EC 1.4.1.9). Catalysed by leucine dehydrogenase: M8231_10320.
  L-Leucine <=> 4-Methyl-2-oxopentanoate. L-Leucine + 2-Oxoglutarate <=> 4-Methyl-2-oxopentanoate + L-Glutamate (R01090, EC 2.6.1.42). Catalysed by branched-chain amino acid aminotransferase: M8231_01355, M8231_02320.
  Butanoyl-CoA <=> Crotonoyl-CoA. Butanoyl-CoA + FAD <=> FADH2 + Crotonoyl-CoA (R01175, EC 1.3.8.7). Catalysed by acyl-CoA dehydrogenase: M8231_09480, M8231_12970, M8231_13010, M8231_13055.
  beta-D-Glucose <=> beta-D-Glucose 6-phosphate. ATP + beta-D-Glucose <=> ADP + beta-D-Glucose 6-phosphate (R01600, EC 2.7.1.2). Catalysed by glucokinase: glk.
  Apo-[acyl-carrier protein] <=> Acyl-carrier protein. CoA + Apo-[acyl-carrier protein] <=> Adenosine 3',5'-bisphosphate + Acyl-carrier protein (R01625, EC 2.7.8.7). Catalysed by holo-[acyl-carrier protein] synthase: acpS (M8231_07595).
  alpha-D-Glucose <=> alpha-D-Glucose 6-phosphate. ATP + alpha-D-Glucose <=> ADP + alpha-D-Glucose 6-phosphate (R01786, EC 2.7.1.2). Catalysed by glucokinase: glk.
  (S)-3-Hydroxybutanoyl-CoA <=> Acetoacetyl-CoA. (S)-3-Hydroxybutanoyl-CoA + NAD+ <=> Acetoacetyl-CoA + NADH + H+ (R01975, EC 1.1.1.35). Catalysed by 3-hydroxyacyl-CoA dehydrogenase / enoyl-CoA hydratase / 3-hydroxybutyryl-CoA epimerase: M8231_12735.
  N-Acetylornithine <=> N-Acetyl-L-glutamate 5-semialdehyde. N-Acetylornithine + 2-Oxoglutarate <=> N-Acetyl-L-glutamate 5-semialdehyde + L-Glutamate (R02283, EC 2.6.1.11). Catalysed by acetylornithine/N-succinyldiaminopimelate aminotransferase: M8231_13190.
  Prunasin <=> Mandelonitrile. Prunasin + H2O <=> Mandelonitrile + D-Glucose (R02558, EC 3.2.1.21). Catalysed by beta-glucosidase: M8231_01175, M8231_02995, M8231_03175, M8231_08870, M8231_11675, M8231_12355.
  Prunasin <=> Amygdalin. Prunasin + D-Glucose <=> Amygdalin + H2O (R02985, EC 3.2.1.21). Catalysed by beta-glucosidase: M8231_01175, M8231_02995, M8231_03175, M8231_08870, M8231_11675, M8231_12355.
  (S)-3-Hydroxybutanoyl-CoA <=> Crotonoyl-CoA. (S)-3-Hydroxybutanoyl-CoA <=> Crotonoyl-CoA + H2O (R03026, EC 4.2.1.17). Catalysed by 3-hydroxyacyl-CoA dehydrogenase / enoyl-CoA hydratase / 3-hydroxybutyryl-CoA epimerase: M8231_12735.
  (S)-2-Methylbutanoyl-CoA <=> 2-Methylbut-2-enoyl-CoA. (S)-2-Methylbutanoyl-CoA + Acceptor <=> 2-Methylbut-2-enoyl-CoA + Reduced acceptor (R03172, EC 1.3.8.7). Catalysed by acyl-CoA dehydrogenase: M8231_09480, M8231_12970, M8231_13010, M8231_13055.
  Links (S)-2-Methylbutanoyl-CoA and CoA. (S)-2-Methylbutanoyl-CoA + Enzyme N6-(dihydrolipoyl)lysine <=> CoA + [Dihydrolipoyllysine-residue (2-methylpropanoyl)transferase] S-(2-methylbutanoyl)dihydrolipoyllysine (R03174, EC 2.3.1.168). Catalysed by 2-oxoisovalerate dehydrogenase E2 component (dihydrolipoyl transacylase): M8231_13860.
  (S,S)-Butane-2,3-diol <=> (S)-Acetoin. (S,S)-Butane-2,3-diol + NAD+ <=> (S)-Acetoin + NADH + H+ (R03707, EC 1.1.1.76). Catalysed by meso-butanediol dehydrogenase / (S,S)-butanediol dehydrogenase / diacetyl reductase: M8231_08365.
  5-Phosphoribosylamine <=> 5'-Phosphoribosylglycinamide. ATP + 5-Phosphoribosylamine + Glycine <=> ADP + Orthophosphate + 5'-Phosphoribosylglycinamide (R04144, EC 6.3.4.13). Catalysed by phosphoribosylamine---glycine ligase: purD (M8231_09930).
  5'-Phosphoribosylglycinamide <=> 5'-Phosphoribosyl-N-formylglycinamide. 10-Formyltetrahydrofolate + 5'-Phosphoribosylglycinamide <=> Tetrahydrofolate + 5'-Phosphoribosyl-N-formylglycinamide (R04325, EC 2.1.2.2). Catalysed by phosphoribosylglycinamide formyltransferase 1: purN (M8231_06000).
  5'-Phosphoribosyl-N-formylglycinamide <=> 2-(Formamido)-N1-(5'-phosphoribosyl)acetamidine. ATP + 5'-Phosphoribosyl-N-formylglycinamide + L-Glutamine + H2O <=> ADP + Orthophosphate + 2-(Formamido)-N1-(5'-phosphoribosyl)acetamidine + L-Glutamate (R04463, EC 6.3.5.3). Catalysed by phosphoribosylformylglycinamidine synthase subunit PurS: purS (M8231_12200); phosphoribosylformylglycinamidine synthase subunit PurQ / glutaminase: purQ; phosphoribosylformylglycinamidine synthase subunit PurL: purL (M8231_12260).
  2-(Formamido)-N1-(5'-phosphoribosyl)acetamidine <=> Aminoimidazole ribotide. ATP + 2-(Formamido)-N1-(5'-phosphoribosyl)acetamidine <=> ADP + Orthophosphate + Aminoimidazole ribotide (R04208, EC 6.3.3.1). Catalysed by phosphoribosylformylglycinamidine cyclo-ligase: purM (M8231_06005).
  Aminoimidazole ribotide <=> 5-Carboxyamino-1-(5-phospho-D-ribosyl)imidazole. ATP + Aminoimidazole ribotide + HCO3- <=> ADP + Orthophosphate + 5-Carboxyamino-1-(5-phospho-D-ribosyl)imidazole (R07404, EC 6.3.4.18). Catalysed by 5-(carboxyamino)imidazole ribonucleotide synthase: M8231_05035.
  5-Carboxyamino-1-(5-phospho-D-ribosyl)imidazole <=> 1-(5-Phospho-D-ribosyl)-5-amino-4-imidazolecarboxylate (R07405, EC 5.4.99.18). Catalysed by 5-(carboxyamino)imidazole ribonucleotide mutase: purE (M8231_05030).
  1-(5-Phospho-D-ribosyl)-5-amino-4-imidazolecarboxylate <=> 1-(5'-Phosphoribosyl)-5-amino-4-(N-succinocarboxamide)-imidazole. ATP + 1-(5-Phospho-D-ribosyl)-5-amino-4-imidazolecarboxylate + L-Aspartate <=> ADP + Orthophosphate + 1-(5'-Phosphoribosyl)-5-amino-4-(N-succinocarboxamide)-imidazole (R04591, EC 6.3.2.6). Catalysed by phosphoribosylaminoimidazole-succinocarboxamide synthase: M8231_12195.
  1-(5'-Phosphoribosyl)-5-amino-4-(N-succinocarboxamide)-imidazole <=> 1-(5'-Phosphoribosyl)-5-amino-4-imidazolecarboxamide. 1-(5'-Phosphoribosyl)-5-amino-4-(N-succinocarboxamide)-imidazole <=> Fumarate + 1-(5'-Phosphoribosyl)-5-amino-4-imidazolecarboxamide (R04559, EC 4.3.2.2). Catalysed by adenylosuccinate lyase: purB (M8231_12175).
  1-(5'-Phosphoribosyl)-5-amino-4-imidazolecarboxamide <=> 1-(5'-Phosphoribosyl)-5-formamido-4-imidazolecarboxamide. 10-Formyltetrahydrofolate + 1-(5'-Phosphoribosyl)-5-amino-4-imidazolecarboxamide <=> Tetrahydrofolate + 1-(5'-Phosphoribosyl)-5-formamido-4-imidazolecarboxamide (R04560, EC 2.1.2.3). Catalysed by phosphoribosylaminoimidazolecarboxamide formyltransferase / IMP cyclohydrolase: purH.
  5'-Phosphoribosylglycinamide <=> 5'-Phosphoribosyl-N-formylglycinamide. Formate + ATP + 5'-Phosphoribosylglycinamide <=> ADP + Orthophosphate + 5'-Phosphoribosyl-N-formylglycinamide (R06974, EC 6.3.1.21). Catalysed by phosphoribosylglycinamide formyltransferase 2: purT (M8231_04875).
  (2S,3S)-3-Hydroxy-2-methylbutanoyl-CoA <=> 2-Methylacetoacetyl-CoA. (2S,3S)-3-Hydroxy-2-methylbutanoyl-CoA + NAD+ <=> 2-Methylacetoacetyl-CoA + NADH + H+ (R04203, EC 1.1.1.35). Catalysed by 3-hydroxyacyl-CoA dehydrogenase / enoyl-CoA hydratase / 3-hydroxybutyryl-CoA epimerase: M8231_12735.
  (2S,3S)-3-Hydroxy-2-methylbutanoyl-CoA <=> 2-Methylbut-2-enoyl-CoA. (2S,3S)-3-Hydroxy-2-methylbutanoyl-CoA <=> 2-Methylbut-2-enoyl-CoA + H2O (R04204, EC 4.2.1.17). Catalysed by 3-hydroxyacyl-CoA dehydrogenase / enoyl-CoA hydratase / 3-hydroxybutyryl-CoA epimerase: M8231_12735.
  2-Octaprenyl-6-methoxy-1,4-benzoquinone <=> 2-Octaprenyl-3-methyl-6-methoxy-1,4-benzoquinone. 2-Octaprenyl-6-methoxy-1,4-benzoquinone + S-Adenosyl-L-methionine <=> 2-Octaprenyl-3-methyl-6-methoxy-1,4-benzoquinone + S-Adenosyl-L-homocysteine (R04990). Catalysed by demethylmenaquinone methyltransferase / 2-methoxy-6-polyprenyl-1,4-benzoquinol methylase: M8231_00190.
  2-Octaprenyl-3-methyl-5-hydroxy-6-methoxy-1,4-benzoquinone <=> Ubiquinone-8. 2-Octaprenyl-3-methyl-5-hydroxy-6-methoxy-1,4-benzoquinone + S-Adenosyl-L-methionine <=> Ubiquinone-8 + S-Adenosyl-L-homocysteine (R05614, EC 2.1.1.64). Catalysed by 2-polyprenyl-6-hydroxyphenyl methylase / 3-demethylubiquinone-9 3-methyltransferase: ubiG.
  meso-2,3-Butanediol <=> (R)-Acetoin. meso-2,3-Butanediol + NAD+ <=> (R)-Acetoin + NADH + H+ (R10505, EC 1.1.1.-). Catalysed by meso-butanediol dehydrogenase / (S,S)-butanediol dehydrogenase / diacetyl reductase: M8231_08365.
  UDP-glucose <=> D-Glucose 1-phosphate. UTP + D-Glucose 1-phosphate <=> Diphosphate + UDP-glucose (R00289, EC 2.7.7.9). Catalysed by UTP--glucose-1-phosphate uridylyltransferase: galU (M8231_00415).
  D-Fructose <=> D-Fructose 6-phosphate. ATP + D-Fructose <=> ADP + D-Fructose 6-phosphate (R00760, EC 2.7.1.4). Catalysed by fructokinase: M8231_02775.
  Sucrose <=> D-Fructose. Sucrose + H2O <=> D-Fructose + D-Glucose (R00801, EC 3.2.1.20). Catalysed by alpha-glucosidase: M8231_02365, M8231_02375, M8231_11725.
  UDP-glucose <=> alpha,alpha'-Trehalose 6-phosphate. UDP-glucose + alpha-D-Glucose 6-phosphate <=> UDP + alpha,alpha'-Trehalose 6-phosphate (R02737, EC 2.4.1.15). Catalysed by trehalose 6-phosphate synthase: M8231_00815.
  alpha,alpha'-Trehalose 6-phosphate <=> alpha,alpha-Trehalose. alpha,alpha'-Trehalose 6-phosphate + H2O <=> alpha,alpha-Trehalose + Orthophosphate (R02778, EC 3.1.3.12). Catalysed by trehalose 6-phosphate phosphatase: otsB (M8231_00805).
  Links UDP-glucose and UDP-6-sulfoquinovose. UDP-glucose + Sulfite <=> UDP-6-sulfoquinovose + H2O (R05775, EC 3.13.1.1). Catalysed by UDP-sulfoquinovose synthase: M8231_16215.
  (S)-3-Methyl-2-oxopentanoic acid + Enzyme N6-(lipoyl)lysine <=> [Dihydrolipoyllysine-residue (2-methylpropanoyl)transferase] S-(2-methylbutanoyl)dihydrolipoyllysine + CO2 (R04225, EC 1.2.4.4). Catalysed by 2-oxoisovalerate dehydrogenase E1 component subunit alpha: M8231_13850; 2-oxoisovalerate dehydrogenase E1 component subunit beta: M8231_13855.
  Prephytoene diphosphate <=> all-trans-Phytoene + Diphosphate (R07270, EC 2.5.1.32). Catalysed by 15-cis-phytoene synthase: M8231_08995.
  Enzyme N6-(dihydrolipoyl)lysine + NAD+ <=> Enzyme N6-(lipoyl)lysine + NADH + H+ (R07618, EC 1.8.1.4). Catalysed by dihydrolipoyl dehydrogenase: lpdA.

[Other genes on the map]
  ppdK (M8231_02815): pyruvate, phosphate dikinase [K01006; EC 2.7.9.1]
  plsX (M8231_07395): phosphate acyltransferase PlsX [K03621; EC 2.3.1.274]
  aguB (M8231_14080): N-carbamoylputrescine amidase [K12251; EC 3.5.1.53]

[Modules complete in this genome]
  Cysteine biosynthesis, serine => cysteine (M00021)
  Shikimate pathway, phosphoenolpyruvate + erythrose-4P => chorismate (M00022)
  Tryptophan biosynthesis, chorismate => tryptophan (M00023)
  C10-C20 isoprenoid biosynthesis, bacteria (M00364)
  Histidine biosynthesis, PRPP => histidine (M00026)
  Glyoxylate cycle (M00012)
  Threonine biosynthesis, aspartate => homoserine => threonine (M00018)
  C5 isoprenoid biosynthesis, non-mevalonate pathway (M00096)
  Leucine biosynthesis, 2-oxoisovalerate => 2-oxoisocaproate (M00432)
  dTDP-L-Rha biosynthesis, Glc-1P => dTDP-L-Rha (M00793)

[Related pathways]
  Glycolysis / Gluconeogenesis; Citrate cycle (TCA cycle); Pentose phosphate pathway; Ascorbate and aldarate metabolism; Mycolic acid biosynthesis; Ubiquinone and other terpenoid-quinone biosynthesis; Arginine biosynthesis; Purine metabolism; Alanine, aspartate and glutamate metabolism; Glycine, serine and threonine metabolism; Monobactam biosynthesis; Cysteine and methionine metabolism; Valine, leucine and isoleucine degradation; Valine, leucine and isoleucine biosynthesis; Lysine biosynthesis; Carbapenem biosynthesis; Histidine metabolism; Tryptophan metabolism; Phenylalanine, tyrosine and tryptophan biosynthesis; Novobiocin biosynthesis; Phosphonate and phosphinate metabolism; Cyanoamino acid metabolism; Starch and sucrose metabolism; Streptomycin biosynthesis; Polyketide sugar unit biosynthesis; Acarbose and validamycin biosynthesis; Glycerophospholipid metabolism; Glyoxylate and dicarboxylate metabolism; Butanoate metabolism; Riboflavin metabolism; Pantothenate and CoA biosynthesis; Porphyrin metabolism; Terpenoid backbone biosynthesis; Carotenoid biosynthesis; Biosynthesis of various plant secondary metabolites
